One subsystem of 72361.9 (emmamglass/ProbioticsAndWomensHealth), a genome-scale metabolic model of Bacillus vallismortis: 13 reactions and 17 genes.
The model file names no subsystems; reactions are grouped by the subsystem or pathway that their identifiers have in BiGG, VMH, KEGG or MetaCyc, so a group may be only a fragment of its pathway.
The model names genes by KEGG entries, such as bss:BSUW23_17115. These are probably homologs, not this organism's own genes.

reaction | equation | compartment | EC | gene rule | PMID
Phosphoribosyladenosine Triphosphate:Pyrophosphate Phosphoribosyltransferase | PRPP + ATP => Phosphoribosyl-ATP + PPi + H+ | cytosol | 2.4.2.17 | bss:BSUW23_17115 or bgi:BGM20_11595 | -
Phosphoribosyl-Atp Pyrophosphatase | H2O + Phosphoribosyl-ATP => Phosphoribosyl-AMP + PPi + 2 H+ | cytosol | 3.6.1.31 | bsr:I33_3617 | -
1-(5-phospho-D-ribosyl)-AMP 1,6-hydrolase | H2O + Phosphoribosyl-AMP <=> phosphoribosylformiminoaicar-phosphate | cytosol | 3.5.4.19 | bsr:I33_3617 | -
1-(5-Phosphoribosyl)-5-[(5-Phosphoribosylamino)Methylideneamino]Imidazole-4-Carboxamide Ketol-Isomerase | phosphoribosylformiminoaicar-phosphate <=> phosphoribulosylformimino-AICAR-phosphate | cytosol | 5.3.1.16 | bjs:MY9_3536 | -
GLUTAMIDOTRANS-RXN | phosphoribulosylformimino-AICAR-phosphate + L-Glutamine => D-erythro-imidazol-glycerol-phosphate + L-Glutamate + H+ + AICAR | cytosol | 2.4.2.-, 4.1.3.-, 4.3.2.10 | bst:GYO_3826 or bss:BSUW23_17090 | -
5-Amino-2-oxopentanoate:2-oxoglutarate aminotransferase | L-Glutamate + imidazole acetol-phosphate <=> 2-Oxoglutarate + L-histidinol-phosphate | cytosol | 2.6.1.9 | bsu:BSU22620 | -
HISTIDPHOS-RXN | L-histidinol-phosphate + H2O => L-Histidinol + Phosphate | cytosol | 3.1.3.15 | bss:BSUW23_14350 | -
Histidinol dehydrogenase | NAD + L-Histidinol <=> NADH + H+ + L-Histidinal | cytosol | 1.1.1.23 | bst:GYO_3828 | -
Histidinal dehydrogenase | L-Histidinal + H2O + NAD <=> L-Histidine + NADH + 2 H+ | cytosol | 1.1.1.23 | bst:GYO_3828 | -
D-erythro-1-(Imidazol-4-yl)glycerol 3-phosphate hydro-lyase | D-erythro-imidazol-glycerol-phosphate => imidazole acetol-phosphate + H2O | cytosol | 4.2.1.19 | bht:DIC78_13635 | -
Imidazole acetaldehyde:NAD+ oxidoreductase | Imidazole acetaldehyde + H2O + NAD <=> 4-Imidazoleacetate + NADH + 2 H+ | cytosol | 1.2.1.3 | bst:GYO_2333 or bsr:I33_4157 or bst:GYO_4287 or bjs:MY9_3891 or bfd:NCTC4823_01197 | -
4-imidazolone-5-propanoate amidohydrolase | 4-Imidazolone-5-propanoate + H2O => N-Formimino-L-glutamate | cytosol | 3.5.2.7 | ctet:BN906_02530 | -
N-Methylhistamine:Oxygen Oxidoreductase (Deaminating) (Copper-Containing) | 3-Methylhistamine + H2O + O2 => Methylimidazoleacetaldehyde + NH3 + H2O2 | cytosol | 1.4.3.4 | bst:GYO_2300 | -

Genes: bss:BSUW23_17115, bgi:BGM20_11595, bst:GYO_2333, bsr:I33_4157, bst:GYO_4287, bjs:MY9_3891, bfd:NCTC4823_01197, bst:GYO_3826, bss:BSUW23_17090, ctet:BN906_02530, bjs:MY9_3536, bsr:I33_3617, bss:BSUW23_14350, bst:GYO_2300, bht:DIC78_13635, bst:GYO_3828, bsu:BSU22620

Subsystem: Histidine metabolism